Glycolysis in Lactococcus cremoris subsp. cremoris MG1363
Subsystem of MG1363_20190628_active_subnetwork (SystemsBioinformatics/ecmtool), a genome-scale metabolic model of Lactococcus cremoris subsp. cremoris MG1363. It holds 8 reactions and 11 genes.

- D Glycerate 2 phosphate <=> 3 Phospho D glycerate in the cytosol. phosphoglycerate mutase (EC 5.4.2.11, 5.4.2.1, 5.4.2.12), encoded by gpmB [llmg_1579] or gpmC [llmg_1923] or gpmA [llmg_0355].
- ATP + 3 Phospho D glycerate <=> 3 Phospho D glyceroyl phosphate + ADP in the cytosol. phosphoglycerate kinase (EC 2.7.2.3), encoded by pgk [llmg_0253].
- Phosphate + Glyceraldehyde 3 phosphate + NAD+ <=> 3 Phospho D glyceroyl phosphate + H + Nicotinamide adenine dinucleotide reduced in the cytosol. glyceraldehyde 3 phosphate dehydrogenase NAD (EC 1.2.1.12, 1.2.1.59), encoded by gapB [llmg_2539] or gapA [llmg_0530].
- D Glucose 6 phosphate <=> D Fructose 6 phosphate in the cytosol. glucose 6 phosphate isomerase (EC 5.3.1.9), encoded by pgi [llmg_2448].
- ATP + D Fructose 6 phosphate => ADP + H + D Fructose 1 6 bisphosphate in the cytosol. phosphofructokinase (EC 2.7.1.11), encoded by pfkA [llmg_1118].
- D Fructose 1 6 bisphosphate <=> Glyceraldehyde 3 phosphate + Dihydroxyacetone_phosphate in the cytosol. fructose bisphosphate aldolase (EC 4.1.2.13), encoded by fbaA [llmg_2167].
- Dihydroxyacetone_phosphate <=> Glyceraldehyde 3 phosphate in the cytosol. triose phosphate isomerase (EC 5.3.1.1), encoded by tpiA [llmg_1424].
- D Glycerate 2 phosphate <=> H2O + Phosphoenolpyruvate in the cytosol. enolase (EC 4.2.1.11), encoded by eno [llmg_0617].

Genes: fbaA, tpiA, pfkA, gpmB, gpmC, gpmA, pgk, pgi, gapB, gapA, eno